One subsystem of 1295140.4 (emmamglass/PATHGENN), a genome-scale metabolic model of Haemophilus influenzae CGSHiCZ412602: 10 reactions and 14 genes.
The model file names no subsystems; reactions are grouped by the subsystem or pathway that their identifiers have in BiGG, VMH, KEGG or MetaCyc, so a group may be only a fragment of its pathway.
Gene identifiers with a prefix, such as hia:H733_0578, appear to be sequence matches in KEGG and can belong to other species.

- Glycerophosphoethanolamine + H2O → Glycerol-3-phosphate + Aminoethanol + H+ in the cytosol. Glycerophosphodiester phosphodiesterase (Glycerophosphoethanolamine) (EC 3.1.4.2, 3.1.4.46), encoded by hia:H733_0578 or hil:HICON_08010.
- FAD + Glycerol-3-phosphate ⇌ Glycerone-phosphate + FADH2 in the cytosol. RXN-6841 (EC 1.1.5.3, 1.1.99.5), encoded by hia:H733_0573 or hia:H733_0571 or hia:H733_0572.
- NAD + Glycerol-3-phosphate ⇌ NADH + H+ + Glycerone-phosphate in the cytosol. 1.1.1.8-RXN (EC 1.1.1.94), encoded by hin:HI0605.
- NADP + Glycerol-3-phosphate ⇌ NADPH + H+ + Glycerone-phosphate in the cytosol. Glycerol-3-Phosphate Dehydrogenase (Nad(P)+)-(Nadp) (EC 1.1.1.94), encoded by hin:HI0605.
- Glycerol-3-phosphate + CDP-diacylglycerol ⇌ CMP + H+ + Phosphatidylglycerophosphate in the cytosol. CDPdiacylglycerol:sn-glycerol-3-phosphate 3-phosphatidyltransferase (EC 2.7.8.5), encoded by hia:H733_0009.
- Phosphatidylglycerophosphate + H2O ⇌ Phosphate + Phosphatidylglycerol in the cytosol. Phosphatidylglycerophosphate phosphohydrolase (EC 3.1.3.27), encoded by hia:H733_0099 or hia:H733_0933.
- 2 Phosphatidylglycerol ⇌ Cardiolipin + Glycerol in the cytosol. cardiolipin synthase (EC 2.7.8.-), encoded by xph:XppCFBP6546_13635.
- Glycerophosphocholine + H2O → Choline + H+ + Glycerol-3-phosphate in the cytosol. Sn-Glycero-3-Phosphocholine Glycerophosphohydrolase (EC 3.1.4.2, 3.1.4.46), encoded by hia:H733_0578 or hil:HICON_08010.
- H+ + ps_BS ⇌ Phosphatidylethanolamine + CO2 in the cytosol. Phsophatidyl-L-serine carboxy-lyase (EC 4.1.1.65), encoded by lwl:FHG68_12300 or hia:H733_0046 or lst:LSS_02669.
- 1,2-diacyl-sn-glycerol 3-phosphate + CTP ⇌ PPi + CDP-diacylglycerol in the cytosol. CTP:phosphatidate cytidyltransferase (EC 2.7.7.41), encoded by hia:H733_1525.

Subsystem: Glycerophospholipid metabolism